iDT1294 (zoey-rw/soil_microbe_GEMs): Transport: Thylakoid Membrane
Organism: an organism or community that the file does not name
3 reactions.

1. H2O transport via diffusion (tilacoid)
   H2O (h2o_u_u) <=> H2O (h2o_c_u)  (unknown)

2. Plastoquinine insertion into the thylakoid membrane
   Plastoquinol (pqh2_c_u) => Plastoquinol (pqh2_um_p_u)  (unknown)

3. O2 transport (diffusion), lumen
   O2 (o2_u_u) <=> O2 (o2_c_u)  (unknown)